AGORA2 Helicobacter pylori Hp M5: Fatty acid oxidation
Organism: Helicobacter pylori Hp M5
9 reactions and 7 genes.
Reactions are grouped by the subsystem they have in other AGORA2 strains.

1. acetyl-CoA C-acyltransferase (butanoyl-CoA) (r) (ACACT2r), EC 2.3.1.16
   Acetyl-CoA + Butanoyl-CoA <=> 3-Oxohexanoyl-CoA + CoA  (cytoplasm)
   Genes: AYS29_RS04885 or WP_001006832.1 or AYS29_RS04885

2. acetyl-CoA C-acyltransferase (hexanoyl-CoA) (r) (ACACT3r), EC 2.3.1.16
   Acetyl-CoA + Hexanoyl-CoA (n-C6:0CoA) <=> 3-Oxooctanoyl-CoA + CoA  (cytoplasm)
   Genes: AYS29_RS04885

3. acetyl-CoA C-acyltransferase (octanoyl-CoA) (r) (ACACT4r), EC 2.3.1.16
   Acetyl-CoA + Octanoyl-CoA (n-C8:0CoA) <=> 3-Oxodecanoyl-CoA + CoA  (cytoplasm)
   Genes: AYS29_RS04885

4. acetyl-CoA C-acyltransferase (decanoyl-CoA) (r) (ACACT5r), EC 2.3.1.16
   Acetyl-CoA + Decanoyl-CoA (n-C10:0CoA) <=> 3-Oxododecanoyl-CoA + CoA  (cytoplasm)
   Genes: AYS29_RS04885

5. acetyl-CoA C-acyltransferase (dodecanoyl-CoA) (r) (ACACT6r), EC 2.3.1.16
   Acetyl-CoA + Dodecanoyl-CoA (n-C12:0CoA) <=> 3-Oxotetradecanoyl-CoA + CoA  (cytoplasm)
   Genes: AYS29_RS04885

6. acetyl-CoA C-acyltransferase (tetradecanoyl-CoA) (r) (ACACT7r), EC 2.3.1.16
   Acetyl-CoA + Tetradecanoyl-CoA (n-C14:0CoA) <=> 3-oxopalmitoyl-CoA(4-) + CoA  (cytoplasm)
   Genes: AYS29_RS04885

7. O-Acylcarnitine acylhydrolase (ACAH)
   H2O + O-Acylcarnitine <=> R total + L-Carnitine + H+  (cytoplasm)
   Genes: WP_000542145.1

8. Acetyl Coenzyme A Acp Transacylase (ACOATA), EC 2.3.1.38
   acyl carrier protein + Acetyl-CoA <=> Acetyl-ACP + CoA  (cytoplasm)
   Genes: AYS29_RS04175 and AYS29_RS02030

9. Palmitoyl-CoA:retinol O-acyltransferase (PCOAAT)
   O2 + Palmitoyl-CoA (n-C16:0CoA) + All-trans-Retinol => Retinyl Palmitate + CoA + H2O  (cytoplasm)
   Genes: AYS29_RS05905 or WP_001191509.1